Valine, leucine and isoleucine degradation - Corynebacterium diphtheriae HC01
KEGG pathway cdt00280
Organism: Corynebacterium diphtheriae HC01 (Prokaryotes > Bacteria > Actinomycetota > Corynebacterium)
Genes are placed on KEGG's reference pathway by orthology. The organism may not use every step.
Class: Metabolism > Amino acid metabolism

[Propanoyl-CoA metabolism, propanoyl-CoA => succinyl-CoA (module M00741, complete in this genome)]
1) Propanoyl-CoA => (S)-Methylmalonyl-CoA. ATP + Propanoyl-CoA + HCO3- <=> ADP + Orthophosphate + (S)-Methylmalonyl-CoA (R01859, EC 6.4.1.3). Catalysed by acetyl-CoA/propionyl-CoA/long-chain acyl-CoA carboxylase, biotin carboxylase, biotin carboxyl carrier protein: accBC (CDHC01_0589); propionyl-CoA/long-chain acyl-CoA carboxylase carboxyl transferase subunit: accD1 (CDHC01_0597), pccB1 (CDHC01_0599); acyl-CoA carboxylase epsilon subunit: CDHC01_0596.
2) (S)-Methylmalonyl-CoA <=> (R)-Methylmalonyl-CoA. (R)-Methylmalonyl-CoA <=> (S)-Methylmalonyl-CoA (R02765, EC 5.1.99.1). Catalysed by methylmalonyl-CoA/ethylmalonyl-CoA epimerase: CDHC01_0965.
3) (R)-Methylmalonyl-CoA <=> Succinyl-CoA (R00833, EC 5.4.99.2). Catalysed by methylmalonyl-CoA mutase: sbm (CDHC01_1201), CDHC01_1202.

[Further reactions]
- L-Leucine <=> 4-Methyl-2-oxopentanoate. L-Leucine + 2-Oxoglutarate <=> 4-Methyl-2-oxopentanoate + L-Glutamate (R01090, EC 2.6.1.42). Catalysed by branched-chain amino acid aminotransferase: ilvE (CDHC01_1572).
- Enzyme N6-(dihydrolipoyl)lysine => Enzyme N6-(lipoyl)lysine. Enzyme N6-(dihydrolipoyl)lysine + NAD+ <=> Enzyme N6-(lipoyl)lysine + NADH + H+ (R07618, EC 1.8.1.4). Catalysed by dihydrolipoyl dehydrogenase: lpd (CDHC01_0308).
- (S)-3-Hydroxyisobutyrate <=> (S)-Methylmalonate semialdehyde. (S)-3-Hydroxyisobutyrate + NAD+ <=> (S)-Methylmalonate semialdehyde + NADH + H+ (R05066, EC 1.1.1.31). Catalysed by 3-hydroxyisobutyrate dehydrogenase: CDHC01_1976.
- L-Valine <=> 3-Methyl-2-oxobutanoic acid. L-Valine + 2-Oxoglutarate <=> 3-Methyl-2-oxobutanoic acid + L-Glutamate (R01214, EC 2.6.1.42). Catalysed by branched-chain amino acid aminotransferase: ilvE.
- L-Isoleucine <=> (S)-3-Methyl-2-oxopentanoic acid. L-Isoleucine + 2-Oxoglutarate <=> (S)-3-Methyl-2-oxopentanoic acid + L-Glutamate (R02199, EC 2.6.1.42). Catalysed by branched-chain amino acid aminotransferase: ilvE.

[Modules complete in this genome]
- Propanoyl-CoA metabolism, propanoyl-CoA => succinyl-CoA (M00741)
